# Cardiolipin Biosynthesis CL(i-14:0/19:0/22:0/23:0) (SMP0710722)

Organism: Rattus norvegicus
Category: Metabolite Pathway / Metabolic
Propagated by homology from SMP0245684

## Description
Cardiolipin (CL) is an important component of the inner mitochondrial membrane where it constitutes about 20% of the total lipid composition. It is essential for the optimal function of numerous enzymes that are involved in mitochondrial energy metabolism (Wikipedia). Cardiolipin biosynthesis occurs mainly in the mitochondria, but there also exists an alternative synthesis route for CDP-diacylglycerol that takes place in the endoplasmic reticulum. This second route may supplement this pathway. All membrane-localized enzymes are coloured dark green in the image. First, dihydroxyacetone phosphate (or glycerone phosphate) from glycolysis is used by the cytosolic enzyme glycerol-3-phosphate dehydrogenase [NAD(+)] to synthesize sn-glycerol 3-phosphate. Second, the mitochondrial outer membrane enzyme glycerol-3-phosphate acyltransferase esterifies an acyl-group to the sn-1 position of sn-glycerol 3-phosphate to form 1-acyl-sn-glycerol 3-phosphate (lysophosphatidic acid or LPA). Third, the enzyme 1-acyl-sn-glycerol-3-phosphate acyltransferase converts LPA into phosphatidic acid (PA or 1,2-diacyl-sn-glycerol 3-phosphate) by esterifying an acyl-group to the sn-2 position of the glycerol backbone. PA is then transferred to the inner mitochondrial membrane to continue cardiolipin synthesis. Fourth, magnesium-dependent phosphatidate cytidylyltransferase catalyzes the conversion of PA into CDP-diacylglycerol. Fifth, CDP-diacylglycerol--glycerol-3-phosphate 3-phosphatidyltransferase synthesizes phosphatidylglycerophosphate (PGP). Sixth, phosphatidylglycerophosphatase and protein-tyrosine phosphatase dephosphorylates PGP to form phosphatidylglycerol (PG). Last, cardiolipin synthase catalyzes the synthesis of cardiolipin by transferring a phosphatidyl group from a second CDP-diacylglycerol to PG. It requires a divalent metal cation cofactor.

## References
PMID 15057822, PMID 22673903, PMID 15489334, PMID 15632090